One subsystem of AGORA2 Eubacterium cylindroides T2 87, a genome-scale metabolic model of Eubacterium cylindroides T2 87, version 2.01: 9 reactions and 7 genes.

1. dihydrofolate synthase, EC 6.3.2.12
   ATP + Dihydropteroate + L-glutamate → ADP + 7,8-Dihydrofolate + H+ + phosphate  (cytosol)
   Genes: 717960.3.211_11_19.peg

2. dihydrofolate reductase, EC 1.5.1.3
   7,8-Dihydrofolate + NADP+ ⇌ Folate + NADPH  (cytosol)
   Genes: g.3100.peg.1699 or g.3100.peg.562

3. Dihydrofolate Reductase, EC 1.5.1.3
   7,8-Dihydrofolate + H+ + NADPH ⇌ NADP+ + 5,6,7,8-Tetrahydrofolate  (cytosol)
   Genes: 717960.3.1378_12.peg

4. TetrahydrofolateL-glutamate gamma-ligase (ADP-forming), EC 6.3.2.17
   ATP + L-glutamate + 5,6,7,8-Tetrahydrofolate → ADP + H+ + phosphate + Tetrahydrofolyl-[Glu](2)  (cytosol)
   Genes: 717960.3.211_11_19.peg

5. Formate-Tetrahydrofolate Ligase, EC 6.3.2.17
   ATP + Formate + 5,6,7,8-Tetrahydrofolate → 10-Formyltetrahydrofolate + ADP + phosphate  (cytosol)
   Genes: g.3100.peg.1176

6. Folylpolyglutamate Synthetase (10Fthf), EC 6.3.2.17
   10-Formyltetrahydrofolate + ATP + 4 L-glutamate → 10-formyltetrahydrofolate-[Glu](5) + ADP + 3 H2O + H+ + phosphate  (cytosol)
   Genes: g.3100.peg.579 and g.3100.peg.579

7. Methenyltetrahydrofolate Cyclohydrolase, EC 3.5.4.9
   H2O + 5,10-Methenyltetrahydrofolate ⇌ 10-Formyltetrahydrofolate + H+  (cytosol)
   Genes: g.3100.peg.1176

8. 5-Formethyltetrahydrofolate Cyclo-Ligase, EC 6.3.3.2
   5-formyltetrahydrofolate(2-) + ATP → ADP + 5,10-Methenyltetrahydrofolate + phosphate  (cytosol)
   Genes: g.3100.peg.1238

9. 5-Methyltetrahydrofolate:NAD+ Oxidoreductase / Ec:1.5.1.20
   5-Methyltetrahydrofolate + NAD+ ⇌ 2 H+ + 5,10-Methylenetetrahydrofolate + NADH  (cytosol)

Genes: g.3100.peg.1699, g.3100.peg.562, 717960.3.1378_12.peg, 717960.3.211_11_19.peg, g.3100.peg.579, g.3100.peg.1238, g.3100.peg.1176

Subsystem: Folate metabolism